One subsystem of BPE_RA10 (Devlin-Moyer/macaw), a genome-scale metabolic model of an organism or community that the file does not name: 4 reactions and 7 genes.

reaction | equation | compartment | EC | gene rule | PMID
(S)-3-hydroxybutyryl-CoA dehydrogenase;hydroxybutyryl-coA dehydrogenase;(S)-3-hydroxybutanoyl-CoA dehydrogeanse | NAD+ + (S)-3-hydroxybutanoyl-CoA <-> acetoacetyl-CoA + NADH + H+ | system | 1.1.1.35 | BP0217 | -
acetyl-CoA acetyltransferase;acetyl-CoA C-acetyltransferase;acetoacetyl-CoA beta-ketothiolase;acetoacetyl-CoA thiolase | 2 acetyl-CoA <-> acetoacetyl-CoA + CoA | system | 2.3.1.9 | BP0422 or BP0447 or BP2059 | -
(S)-3-hydroxybutanoyl-CoA hydro-lyase (crotonoyl-CoA-forming);3-hydroxybutyryl-CoA dehydratase;crotonase;(S)-3-hydroxybutanoyl-CoA hydratase;crotonyl-CoA hydratase | (S)-3-hydroxybutanoyl-CoA <-> crotonyl-CoA + H2O | system | 4.2.1.150 | BP0417 | -
butyryl-CoA dehydrogenase;butanoyl-CoA dehydrogenase | crotonyl-CoA + ETF-Reduced -> butanoyl-CoA + ETF-Oxidized + H+ | system | 1.3.8.1 | BP0310 or BP0634 | 13130521, 13319294, 13130522, 7601336

Subsystem: pyruvate fermentation to butanol I